One subsystem of AGORA2 Streptococcus sanguinis SK330, a genome-scale metabolic model of Streptococcus sanguinis SK330, version 2.01: 142 reactions and 124 genes.

- 4-Aminobenzoate [extracellular space] + H+ [extracellular space] → 4-Aminobenzoate [cytosol] + H+ [cytosol]. 4-aminobenzoic acid transport via proton symport, no gene assigned.
- Acetaldehyde [extracellular space] ⇌ Acetaldehyde [cytosol]. Acetaldehyde Reversible Transport, no gene assigned.
- N-acetyl-D-glucosamine [extracellular space] + H+ [extracellular space] → N-acetyl-D-glucosamine [cytosol] + H+ [cytosol]. N-acetylglucosamine transport via proton symport irreversible, no gene assigned.
- N-acetyl-D-glucosamine [extracellular space] + Phosphoenolpyruvate [cytosol] → N-acetyl-D-glucosamine 6-phosphate(2-) [cytosol] + Pyruvate [cytosol]. N-Acetyl-D-glucosamine transport via PEP:Pyr PTS (EC 2.7.1.69), encoded by unknown genes and HMPREF9386_RS06550.
- N-acetylneuraminate [extracellular space] + ATP [cytosol] + H2O [cytosol] → N-acetylneuraminate [cytosol] + ADP [cytosol] + H+ [cytosol] + phosphate [cytosol]. N-acetylneuraminic acid uptake via ABC transporter, no gene assigned.
- Acetate [extracellular space] ⇌ Acetate [cytosol]. acetate transporter, no gene assigned.
- Adenine [extracellular space] + H+ [extracellular space] → Adenine [cytosol] + H+ [cytosol]. adenine transport in via proton symport, no gene assigned.
- Adenosylcobalamin [extracellular space] + ATP [cytosol] + H2O [cytosol] → Adenosylcobalamin [cytosol] + ADP [cytosol] + H+ [cytosol] + phosphate [cytosol]. Adenosylcobalamin transport via ABC system, encoded by 888813.3.252_55.peg or 888813.3.253_54.peg or 888813.3.254_56.peg.
- L-alanyl-L-aspartate [extracellular space] + ATP [cytosol] + H2O [cytosol] → ADP [cytosol] + L-alanyl-L-aspartate [cytosol] + H+ [cytosol] + phosphate [cytosol]. L-alanyl-L-aspartate transport via ABC system, encoded by (HMPREF9386_RS05290 or HMPREF9386_RS02565) or (HMPREF9386_RS02555 or HMPREF9386_RS05325) or (HMPREF9386_RS02560 or HMPREF9386_RS05330) or (HMPREF9386_RS05285 or HMPREF9386_RS01420 or HMPREF9386_RS07950 or HMPREF9386_RS02540 or HMPREF9386_RS02545).
- L-alanyl-L-glutamine [extracellular space] + ATP [cytosol] + H2O [cytosol] → ADP [cytosol] + L-alanyl-L-glutamine [cytosol] + H+ [cytosol] + phosphate [cytosol]. L-alanyl-L-glutamine transport via ABC system, encoded by (HMPREF9386_RS05290 or HMPREF9386_RS02565) or (HMPREF9386_RS05325 or HMPREF9386_RS02555) or (HMPREF9386_RS02560 or HMPREF9386_RS05330) or (HMPREF9386_RS02545 or HMPREF9386_RS02540 or HMPREF9386_RS07950 or HMPREF9386_RS01420 or HMPREF9386_RS05285).
- L-alanyl-L-glutamate [extracellular space] + ATP [cytosol] + H2O [cytosol] → ADP [cytosol] + L-alanyl-L-glutamate [cytosol] + H+ [cytosol] + phosphate [cytosol]. L-alanyl-L-glutamate transport via ABC system, encoded by (HMPREF9386_RS02565 or HMPREF9386_RS05290) or (HMPREF9386_RS02555 or HMPREF9386_RS05325) or (HMPREF9386_RS05330 or HMPREF9386_RS02560) or (HMPREF9386_RS07950 or HMPREF9386_RS01420 or HMPREF9386_RS02540 or HMPREF9386_RS02545 or HMPREF9386_RS05285).
- L-alanylglycine [extracellular space] + ATP [cytosol] + H2O [cytosol] → ADP [cytosol] + L-alanylglycine [cytosol] + H+ [cytosol] + phosphate [cytosol]. L-alanylglycine transport via ABC system, encoded by (HMPREF9386_RS02565 or HMPREF9386_RS05290) or (HMPREF9386_RS05325 or HMPREF9386_RS02555) or (HMPREF9386_RS05330 or HMPREF9386_RS02560) or (HMPREF9386_RS01420 or HMPREF9386_RS07950 or HMPREF9386_RS02540 or HMPREF9386_RS02545 or HMPREF9386_RS05285).
- L-alanyl-L-histidine [extracellular space] + ATP [cytosol] + H2O [cytosol] → ADP [cytosol] + L-alanyl-L-histidine [cytosol] + H+ [cytosol] + phosphate [cytosol]. L-alanyl-L-histidine transport via ABC system, encoded by (HMPREF9386_RS05290 or HMPREF9386_RS02565) or (HMPREF9386_RS05325 or HMPREF9386_RS02555) or (HMPREF9386_RS05330 or HMPREF9386_RS02560) or (HMPREF9386_RS02540 or HMPREF9386_RS02545 or HMPREF9386_RS07950 or HMPREF9386_RS01420 or HMPREF9386_RS05285).
- L-alanyl-L-leucine [extracellular space] + ATP [cytosol] + H2O [cytosol] → ADP [cytosol] + L-alanyl-L-leucine [cytosol] + H+ [cytosol] + phosphate [cytosol]. L-alanyl-L-leucine transport via ABC system, encoded by (HMPREF9386_RS05290 or HMPREF9386_RS02565) or (HMPREF9386_RS05325 or HMPREF9386_RS02555) or (HMPREF9386_RS05330 or HMPREF9386_RS02560) or (HMPREF9386_RS05285 or HMPREF9386_RS01420 or HMPREF9386_RS07950 or HMPREF9386_RS02540 or HMPREF9386_RS02545).
- L-alanyl-L-threonine [extracellular space] + ATP [cytosol] + H2O [cytosol] → ADP [cytosol] + L-alanyl-L-threonine [cytosol] + H+ [cytosol] + phosphate [cytosol]. L-alanyl-L-threonine transport via ABC system, encoded by (HMPREF9386_RS05290 or HMPREF9386_RS02565) or (HMPREF9386_RS02555 or HMPREF9386_RS05325) or (HMPREF9386_RS05330 or HMPREF9386_RS02560) or (HMPREF9386_RS07950 or HMPREF9386_RS01420 or HMPREF9386_RS02545 or HMPREF9386_RS02540 or HMPREF9386_RS05285).
- L-alanine [extracellular space] + H+ [extracellular space] ⇌ L-alanine [cytosol] + H+ [cytosol]. L-Alanine Reversible Transport via Proton Symport, no gene assigned.
- Arbutin [extracellular space] + Phosphoenolpyruvate [cytosol] → Arbutin 6-phosphate [cytosol] + Pyruvate [cytosol]. arbutin transport via PEP:Pyr PTS, encoded by unknown genes and HMPREF9386_RS06550.
- L-arabinose [extracellular space] + ATP [cytosol] + H2O [cytosol] → ADP [cytosol] + L-arabinose [cytosol] + H+ [cytosol] + phosphate [cytosol]. L-arabinose transport via ABC system (EC 3.6.3.17), encoded by (HMPREF9386_RS07655 and HMPREF9386_RS07650 and HMPREF9386_RS07645) or (HMPREF9386_RS00175 or HMPREF9386_RS07665).
- L-arginine [extracellular space] + H+ [extracellular space] → L-arginine [cytosol] + H+ [cytosol]. L arginine transport in via proton symport, no gene assigned.
- L-arginine [extracellular space] + Ornithine [cytosol] ⇌ L-arginine [cytosol] + Ornithine [extracellular space]. Y+Lat2 Utilized Transport, encoded by 888813.3.1056.peg.
- L-aspartate [extracellular space] + H+ [extracellular space] ⇌ L-aspartate [cytosol] + H+ [cytosol]. L-aspartate reversible transport via proton symport, no gene assigned.
- ATP [cytosol] + Biotin [extracellular space] + H2O [cytosol] → ADP [cytosol] + Biotin [cytosol] + H+ [cytosol] + phosphate [cytosol]. Biotin transport via ABC system, encoded by 888813.3.295_16.peg.
- calcium(2+) [extracellular space] + H+ [cytosol] → calcium(2+) [cytosol] + H+ [extracellular space]. Calcium transport via proton antiport, irreversible, no gene assigned.
- ATP [cytosol] + Cob(I)alamin [extracellular space] + H2O [cytosol] → ADP [cytosol] + Cob(I)alamin [cytosol] + H+ [cytosol] + phosphate [cytosol]. Cob(1)alamin transport via ABC system (EC 3.6.3.33), encoded by HMPREF9386_RS10310 and unknown gene and HMPREF9386_RS10315 and HMPREF9386_RS10305.
- ATP [cytosol] + Cob(II)alamin [extracellular space] + H2O [cytosol] → ADP [cytosol] + Cob(II)alamin [cytosol] + H+ [cytosol] + phosphate [cytosol]. Cob(II)alamin transport via ABC system, encoded by HMPREF9386_RS10305 and HMPREF9386_RS10315 and HMPREF9386_RS10310.
- ATP [cytosol] + Cadmium [cytosol] + H2O [cytosol] → ADP [cytosol] + Cadmium [extracellular space] + H+ [cytosol] + phosphate [cytosol]. cadmium transport out via ABC system (EC 3.6.3.3, 3.6.3.46), encoded by HMPREF9386_RS02145.
- Cadmium [cytosol] + H+ [extracellular space] + potassium [extracellular space] ⇌ Cadmium [extracellular space] + H+ [cytosol] + potassium [cytosol]. cadmium transport out via antiport, reversible, encoded by HMPREF9386_RS03485.
- potassium [extracellular space] ⇌ potassium [cytosol]. potassium transport via uniport reversible (facilitated diffusion), no gene assigned.
- H+ [extracellular space] + potassium [cytosol] → H+ [cytosol] + potassium [extracellular space]. potassium proton antiporter irreversible, encoded by (HMPREF9386_RS11225 or HMPREF9386_RS09105) or (HMPREF9386_RS11220 or HMPREF9386_RS09100).
- H+ [extracellular space] + potassium [extracellular space] + Zinc [cytosol] ⇌ H+ [cytosol] + potassium [cytosol] + Zinc [extracellular space]. Zinc transport out via antiport, encoded by HMPREF9386_RS03485.
- ATP [cytosol] + H2O [cytosol] + Zinc [extracellular space] → ADP [cytosol] + H+ [cytosol] + phosphate [cytosol] + Zinc [cytosol]. zinc transport via ABC system (EC 3.6.3.5), encoded by (HMPREF9386_RS10735 or HMPREF9386_RS00125) and unknown gene and HMPREF9386_RS00130.
- cellobiose [extracellular space] + Phosphoenolpyruvate [cytosol] → 6-Phospho-beta-D-glucosyl-(1,4)-D-glucose [cytosol] + Pyruvate [cytosol]. cellobiose transport via PEPPyr PTS, encoded by ((HMPREF9386_RS04360 or HMPREF9386_RS04300 or HMPREF9386_RS08340) and (HMPREF9386_RS04350 or HMPREF9386_RS04295 or HMPREF9386_RS08330)) or (HMPREF9386_RS04290 or HMPREF9386_RS01770 or HMPREF9386_RS08335 or HMPREF9386_RS04355).
- ATP [cytosol] + L-cysteinylglycine [extracellular space] + H2O [cytosol] → ADP [cytosol] + L-cysteinylglycine [cytosol] + H+ [cytosol] + phosphate [cytosol]. L-cysteinylglycine transport via ABC system, encoded by (HMPREF9386_RS02565 or HMPREF9386_RS05290) or (HMPREF9386_RS05325 or HMPREF9386_RS02555) or (HMPREF9386_RS02560 or HMPREF9386_RS05330) or (HMPREF9386_RS05285 or HMPREF9386_RS07950 or HMPREF9386_RS01420 or HMPREF9386_RS02545 or HMPREF9386_RS02540).
- CO2 [extracellular space] ⇌ CO2 [cytosol]. CO2 Transporter via Diffusion, no gene assigned.
- Co2+ [cytosol] ⇌ Co2+ [extracellular space]. cobalt transport in/out via permease (no H+), encoded by HMPREF9386_RS06220 or HMPREF9386_RS05055.
- meso-2,6-Diaminoheptanedioate [extracellular space] + ATP [cytosol] + H2O [cytosol] → meso-2,6-Diaminoheptanedioate [cytosol] + ADP [cytosol] + H+ [cytosol] + phosphate [cytosol]. M-diaminopimelic acid ABC transport, no gene assigned.
- ATP [cytosol] + Gemcitabine [extracellular space] + H2O [cytosol] → ADP [cytosol] + Gemcitabine [cytosol] + H+ [cytosol] + phosphate [cytosol]. Gemcitabine (2,2-difluorodeoxycytidine) Purine nucleoside ABC transporter, encoded by 888813.3.764_25.peg.
- 2,2-Difluorodeoxyuridine [cytosol] → 2,2-Difluorodeoxyuridine [extracellular space]. 2,2-Difluorodeoxyuridine export, encoded by 888813.3.764_25.peg.
- ATP [cytosol] + 2-deoxy-D-ribose [extracellular space] + H2O [cytosol] → ADP [cytosol] + 2-deoxy-D-ribose [cytosol] + H+ [cytosol] + phosphate [cytosol]. Deoxyribose transport via ABC system, encoded by HMPREF9386_RS01785 and unknown gene and HMPREF9386_RS01780 and unknown gene.
- Ethanolamine [extracellular space] + H+ [extracellular space] → Ethanolamine [cytosol] + H+ [cytosol]. Ethanolamine transport in via proton symport, encoded by HMPREF9386_RS05475.
- Ethanol [extracellular space] + H+ [extracellular space] ⇌ Ethanol [cytosol] + H+ [cytosol]. ethanol reversible transport via proton symport, no gene assigned.
- ATP [cytosol] + Fe3+ [extracellular space] + H2O [cytosol] → ADP [cytosol] + Fe3+ [cytosol] + H+ [cytosol] + phosphate [cytosol]. iron (III) transport via ABC system (EC 3.6.3.30), no gene assigned.
- Fe3+ [extracellular space] → Fe3+ [cytosol]. iron III transport, encoded by HMPREF9386_RS08255 and HMPREF9386_RS08250.
- ATP [cytosol] + Ferrichrome [extracellular space] + H2O [cytosol] → ADP [cytosol] + Ferrichrome [cytosol] + H+ [cytosol] + phosphate [cytosol]. Ferrichrome transport via ABC module, encoded by unknown gene and HMPREF9386_RS11035 and unknown genes.
- ATP [cytosol] + Folate [cytosol] + H2O [cytosol] → ADP [cytosol] + Folate [extracellular space] + H+ [cytosol] + phosphate [cytosol]. Folate Transport by ABCa11, encoded by 888813.3.1993_27.peg or 888813.3.1994_27.peg or 888813.3.1995_26.peg.
- Formate [extracellular space] ⇌ Formate [cytosol]. formate transport via diffusion, no gene assigned.
- D-Fructose [extracellular space] + Phosphoenolpyruvate [cytosol] → D-Fructose 1-phosphate [cytosol] + Pyruvate [cytosol]. D-fructose transport via PEP:Pyr PTS, encoded by unknown gene and HMPREF9386_RS08025 and HMPREF9386_RS08025 and HMPREF9386_RS08025 and HMPREF9386_RS06550.
- galactitol [extracellular space] + Phosphoenolpyruvate [cytosol] → Galactitol 1-phosphate [cytosol] + Pyruvate [cytosol]. Galactitol transport via PEP:Pyr PTS, encoded by unknown genes and HMPREF9386_RS06550 and unknown gene.
- ATP [cytosol] + D-Galactose [extracellular space] + H2O [cytosol] → ADP [cytosol] + D-Galactose [cytosol] + H+ [cytosol] + phosphate [cytosol]. D-galactose transport via ABC system (EC 3.6.3.17), no gene assigned.
- D-Galactose [extracellular space] ⇌ D-Galactose [cytosol]. Galactose Transport (Uniport), no gene assigned.
- D-Glucosamine [extracellular space] + Phosphoenolpyruvate [cytosol] → D-Glucosamine 6-phosphate [cytosol] + Pyruvate [cytosol]. D-glucosamine transport via PEP:Pyr PTS, encoded by HMPREF9386_RS06550 and unknown gene.
- glycolaldehyde [extracellular space] ⇌ glycolaldehyde [cytosol]. Glycoaldehydye reversible transport, no gene assigned.
- ATP [cytosol] + D-glucose [extracellular space] + H2O [cytosol] → ADP [cytosol] + D-glucose [cytosol] + H+ [cytosol] + phosphate [cytosol]. D-glucose transport via ABC system (EC 3.6.3.17), encoded by (HMPREF9386_RS07655 and HMPREF9386_RS07645 and HMPREF9386_RS07650) or (HMPREF9386_RS00175 or HMPREF9386_RS07665).
- D-glucose [extracellular space] + Phosphoenolpyruvate [cytosol] → D-Glucose 6-phosphate [cytosol] + Pyruvate [cytosol]. D-glucose transport via PEP:Pyr PTS, encoded by unknown genes and HMPREF9386_RS06550 and unknown gene) or (HMPREF9386_RS11380 and HMPREF9386_RS11380).
- ATP [cytosol] + L-glutamine [extracellular space] + H2O [cytosol] → ADP [cytosol] + L-glutamine [cytosol] + H+ [cytosol] + phosphate [cytosol]. L-glutamine transport via ABC system (EC 3.6.3.21), encoded by 888813.3.454_24.peg or 888813.3.455_26_26_25.peg or 888813.3.455_26_26_25.peg.
- L-glutamate [extracellular space] + H+ [extracellular space] ⇌ L-glutamate [cytosol] + H+ [cytosol]. L-glutamate transport via proton symport, reversible, no gene assigned.
- ATP [cytosol] + Glycyl-L-asparagine [extracellular space] + H2O [cytosol] → ADP [cytosol] + Glycyl-L-asparagine [cytosol] + H+ [cytosol] + phosphate [cytosol]. Glycyl-L-asparagine transport via ABC system, encoded by (HMPREF9386_RS05290 or HMPREF9386_RS02565) or (HMPREF9386_RS05325 or HMPREF9386_RS02555) or (HMPREF9386_RS02560 or HMPREF9386_RS05330) or (HMPREF9386_RS05285 or HMPREF9386_RS07950 or HMPREF9386_RS01420 or HMPREF9386_RS02540 or HMPREF9386_RS02545).
- ATP [cytosol] + Glycyl-L-aspartate [extracellular space] + H2O [cytosol] → ADP [cytosol] + Glycyl-L-aspartate [cytosol] + H+ [cytosol] + phosphate [cytosol]. Glycyl-L-aspartate transport via ABC system, encoded by (HMPREF9386_RS05290 or HMPREF9386_RS02565) or (HMPREF9386_RS02555 or HMPREF9386_RS05325) or (HMPREF9386_RS05330 or HMPREF9386_RS02560) or (HMPREF9386_RS05285 or HMPREF9386_RS01420 or HMPREF9386_RS07950 or HMPREF9386_RS02540 or HMPREF9386_RS02545).
- ATP [cytosol] + glycine betaine [extracellular space] + H2O [cytosol] → ADP [cytosol] + glycine betaine [cytosol] + H+ [cytosol] + phosphate [cytosol]. Glycine betaine transport via ABC system, encoded by (HMPREF9386_RS04780 or HMPREF9386_RS07560) or HMPREF9386_RS07565.
- ATP [cytosol] + Gly-Cys [extracellular space] + H2O [cytosol] → ADP [cytosol] + Gly-Cys [cytosol] + H+ [cytosol] + phosphate [cytosol]. Gly-Cys ABC transporter, encoded by (HMPREF9386_RS05290 or HMPREF9386_RS02565) or (HMPREF9386_RS05325 or HMPREF9386_RS02555) or (HMPREF9386_RS05330 or HMPREF9386_RS02560) or (HMPREF9386_RS01420 or HMPREF9386_RS07950 or HMPREF9386_RS02540 or HMPREF9386_RS02545 or HMPREF9386_RS05285).
- Glycerol [cytosol] ⇌ Glycerol [extracellular space]. Glycerol Transport via Channel, encoded by HMPREF9386_RS11450 or WP_002907132.1 or HMPREF9386_RS05520.
- ATP [cytosol] + Glycyl-L-glutamine [extracellular space] + H2O [cytosol] → ADP [cytosol] + Glycyl-L-glutamine [cytosol] + H+ [cytosol] + phosphate [cytosol]. Glycyl-L-glutamine transport via ABC system, encoded by (HMPREF9386_RS02565 or HMPREF9386_RS05290) or (HMPREF9386_RS05325 or HMPREF9386_RS02555) or (HMPREF9386_RS05330 or HMPREF9386_RS02560) or (HMPREF9386_RS02540 or HMPREF9386_RS02545 or HMPREF9386_RS01420 or HMPREF9386_RS07950 or HMPREF9386_RS05285).
- ATP [cytosol] + Glycyl-L-glutamate [extracellular space] + H2O [cytosol] → ADP [cytosol] + Glycyl-L-glutamate [cytosol] + H+ [cytosol] + phosphate [cytosol]. Glycyl-L-glutamate transport via ABC system, encoded by (HMPREF9386_RS05290 or HMPREF9386_RS02565) or (HMPREF9386_RS02555 or HMPREF9386_RS05325) or (HMPREF9386_RS02560 or HMPREF9386_RS05330) or (HMPREF9386_RS05285 or HMPREF9386_RS01420 or HMPREF9386_RS07950 or HMPREF9386_RS02545 or HMPREF9386_RS02540).
- Glycylleucine [extracellular space] + H+ [extracellular space] → Glycylleucine [cytosol] + H+ [cytosol]. Transport of Glycylleucine by the Apical Pept1 Amino Acid Transporters, encoded by (HMPREF9386_RS05290 or HMPREF9386_RS02565) or (HMPREF9386_RS02555 or HMPREF9386_RS05325) or (HMPREF9386_RS05330 or HMPREF9386_RS02560) or (HMPREF9386_RS01420 or HMPREF9386_RS07950 or HMPREF9386_RS02540 or HMPREF9386_RS02545 or HMPREF9386_RS05285).
- ATP [cytosol] + Glycyl-L-methionine [extracellular space] + H2O [cytosol] → ADP [cytosol] + Glycyl-L-methionine [cytosol] + H+ [cytosol] + phosphate [cytosol]. Glycyl-L-methionine transport via ABC system, encoded by (HMPREF9386_RS05290 or HMPREF9386_RS02565) or (HMPREF9386_RS02555 or HMPREF9386_RS05325) or (HMPREF9386_RS05330 or HMPREF9386_RS02560) or (HMPREF9386_RS05285 or HMPREF9386_RS07950 or HMPREF9386_RS01420 or HMPREF9386_RS02540 or HMPREF9386_RS02545).
- ATP [cytosol] + Glycylphenylalanine [extracellular space] + H2O [cytosol] → ADP [cytosol] + Glycylphenylalanine [cytosol] + H+ [cytosol] + phosphate [cytosol]. Glycyl-L-phenylalanine transport via ABC system, encoded by (HMPREF9386_RS05290 or HMPREF9386_RS02565) or (HMPREF9386_RS05325 or HMPREF9386_RS02555) or (HMPREF9386_RS02560 or HMPREF9386_RS05330) or (HMPREF9386_RS01420 or HMPREF9386_RS07950 or HMPREF9386_RS02545 or HMPREF9386_RS02540 or HMPREF9386_RS05285).
- ATP [cytosol] + Glycylproline [extracellular space] + H2O [cytosol] → ADP [cytosol] + Glycylproline [cytosol] + H+ [cytosol] + phosphate [cytosol]. Glycyl-L-proline transport via ABC system, encoded by (HMPREF9386_RS02565 or HMPREF9386_RS05290) or (HMPREF9386_RS05325 or HMPREF9386_RS02555) or (HMPREF9386_RS02560 or HMPREF9386_RS05330) or (HMPREF9386_RS05285 or HMPREF9386_RS02545 or HMPREF9386_RS02540 or HMPREF9386_RS01420 or HMPREF9386_RS07950).
- ATP [cytosol] + Glycyl-L-tyrosine [extracellular space] + H2O [cytosol] → ADP [cytosol] + Glycyl-L-tyrosine [cytosol] + H+ [cytosol] + phosphate [cytosol]. Glycyl-L-tyrosine transport via ABC system, encoded by (HMPREF9386_RS02565 or HMPREF9386_RS05290) or (HMPREF9386_RS05325 or HMPREF9386_RS02555) or (HMPREF9386_RS05330 or HMPREF9386_RS02560) or (HMPREF9386_RS05285 or HMPREF9386_RS02545 or HMPREF9386_RS02540 or HMPREF9386_RS01420 or HMPREF9386_RS07950).
- Guanine [extracellular space] + H+ [extracellular space] → Guanine [cytosol] + H+ [cytosol]. guanine transport in via proton symport, no gene assigned.
- Hydrogen peroxide [extracellular space] ⇌ Hydrogen peroxide [cytosol]. Hydrogen Peroxide Transport via Diffusion, no gene assigned.
- H2O [extracellular space] ⇌ H2O [cytosol]. H2O Transport via Diffusion, no gene assigned.
- ATP [cytosol] + H2O [cytosol] + Protoheme [extracellular space] → ADP [cytosol] + H+ [cytosol] + Protoheme [cytosol] + phosphate [cytosol]. Heme transport via ABC system (EC 3.6.3.41), no gene assigned.
- ATP [cytosol] + H2O [cytosol] + Hg2+ [cytosol] → ADP [cytosol] + H+ [cytosol] + Hg2+ [extracellular space] + phosphate [cytosol]. Mercury (Hg+2) ABC transporter, encoded by HMPREF9386_RS02145.
- H+ [extracellular space] + L-histidine [extracellular space] ⇌ H+ [cytosol] + L-histidine [cytosol]. L-histidine reversible transport via proton symport, no gene assigned.
- ATP [cytosol] + H2O [cytosol] + L-isoleucine [extracellular space] → ADP [cytosol] + H+ [cytosol] + L-isoleucine [cytosol] + phosphate [cytosol]. L-isoleucine transport via ABC system, encoded by 888813.3.108_22.peg or 888813.3.109_23.peg or 888813.3.110_26.peg or 888813.3.111_25.peg or 888813.3.112_24.peg.
- H+ [extracellular space] + L-isoleucine [extracellular space] ⇌ H+ [cytosol] + L-isoleucine [cytosol]. L-isoleucine reversible transport via proton symport, encoded by HMPREF9386_RS08165.
- L-isoleucine [extracellular space] + Sodium [extracellular space] → L-isoleucine [cytosol] + Sodium [cytosol]. Transport of L-Isoleucine  via Sodium Symport, encoded by 888813.3.695_27.peg.
- H+ [extracellular space] + Lactulose [extracellular space] ⇌ H+ [cytosol] + Lactulose [cytosol]. Lactulose transport via proton symport, no gene assigned.
- Lactose [extracellular space] + Phosphoenolpyruvate [cytosol] → Lactose 6-phosphate [cytosol] + Pyruvate [cytosol]. Lactose transport via PEP:Pyr PTS (EC 2.8.3.1), encoded by HMPREF9386_RS10810 or HMPREF9386_RS10815 or HMPREF9386_RS10810.
- ATP [cytosol] + H2O [cytosol] + L-leucine [extracellular space] → ADP [cytosol] + H+ [cytosol] + L-leucine [cytosol] + phosphate [cytosol]. L-leucine transport via ABC system, encoded by 888813.3.108_22.peg or 888813.3.109_23.peg or 888813.3.110_26.peg or 888813.3.111_25.peg or 888813.3.112_24.peg.
- H+ [extracellular space] + L-leucine [extracellular space] ⇌ H+ [cytosol] + L-leucine [cytosol]. L-leucine reversible transport via proton symport, encoded by HMPREF9386_RS08165.
- L-leucine [extracellular space] + Sodium [extracellular space] → L-leucine [cytosol] + Sodium [cytosol]. Transport of L-Leucine via Sodium Symport, encoded by 888813.3.695_27.peg.
- H+ [extracellular space] + L-lysine [extracellular space] ⇌ H+ [cytosol] + L-lysine [cytosol]. L-lysine reversible transport via proton symport, encoded by 888813.3.1562_25.peg.
- H+ [extracellular space] + L-lactate [extracellular space] ⇌ H+ [cytosol] + L-lactate [cytosol]. L-Lactate Reversible Transport via Proton Symport, no gene assigned.
- ATP [cytosol] + H2O [cytosol] + Maltohexaose [extracellular space] → ADP [cytosol] + H+ [cytosol] + Maltohexaose [cytosol] + phosphate [cytosol]. maltohexaose transport via ABC system, encoded by HMPREF9386_RS09060 or HMPREF9386_RS09065 or HMPREF9386_RS09055.
- ATP [cytosol] + H2O [cytosol] + maltotriose [extracellular space] → ADP [cytosol] + H+ [cytosol] + maltotriose [cytosol] + phosphate [cytosol]. Maltotriose transport via ABC system (EC 3.6.3), encoded by HMPREF9386_RS09065 and HMPREF9386_RS09055 and HMPREF9386_RS09060 and unknown gene.
- ATP [cytosol] + H2O [cytosol] + Maltose [extracellular space] → ADP [cytosol] + H+ [cytosol] + Maltose [cytosol] + phosphate [cytosol]. maltose transport via ABC system (EC 3.6.3.19), encoded by (HMPREF9386_RS07645 and HMPREF9386_RS07650 and HMPREF9386_RS07655) or (HMPREF9386_RS07665 or HMPREF9386_RS00175) or (HMPREF9386_RS09060 and HMPREF9386_RS09055 and HMPREF9386_RS09065).
- Maltose [extracellular space] + Phosphoenolpyruvate [cytosol] → Maltose 6-phosphate [cytosol] + Pyruvate [cytosol]. maltose transport via PEP:Pyr PTS, encoded by HMPREF9386_RS06550 and HMPREF9386_RS11380 and HMPREF9386_RS11380 and unknown gene.
- ATP [cytosol] + H2O [cytosol] + mannotriose (beta-1,4) [extracellular space] → ADP [cytosol] + H+ [cytosol] + mannotriose (beta-1,4) [cytosol] + phosphate [cytosol]. mannotriose transport via ABC transporter, no gene assigned.
- ATP [cytosol] + H2O [cytosol] + D-Mannose [extracellular space] → ADP [cytosol] + H+ [cytosol] + D-Mannose [cytosol] + phosphate [cytosol]. mannose transport via ABC transporter, no gene assigned.
- D-Mannose [extracellular space] + Phosphoenolpyruvate [cytosol] → D-Mannose 6-phosphate [cytosol] + Pyruvate [cytosol]. D-mannose transport via PEP:Pyr PTS, encoded by HMPREF9386_RS02685 or (HMPREF9386_RS06550 and HMPREF9386_RS02690 and HMPREF9386_RS02695 and unknown gene and HMPREF9386_RS02695).
- ATP [cytosol] + H2O [cytosol] + L-methionyl-L-alanine [extracellular space] → ADP [cytosol] + H+ [cytosol] + L-methionyl-L-alanine [cytosol] + phosphate [cytosol]. L-methionyl-L-alanine transport via ABC system, encoded by (HMPREF9386_RS02565 or HMPREF9386_RS05290) or (HMPREF9386_RS02555 or HMPREF9386_RS05325) or (HMPREF9386_RS02560 or HMPREF9386_RS05330) or (HMPREF9386_RS07950 or HMPREF9386_RS01420 or HMPREF9386_RS02540 or HMPREF9386_RS02545 or HMPREF9386_RS05285).
- ATP [cytosol] + H2O [cytosol] + D-Methionine [extracellular space] → ADP [cytosol] + H+ [cytosol] + D-Methionine [cytosol] + phosphate [cytosol]. D-methionine transport via ABC system, encoded by (WP_002916002.1 or HMPREF9386_RS04725) and unknown gene and HMPREF9386_RS04735.
- ATP [cytosol] + H2O [cytosol] + L-Methionine Sulfoxide [extracellular space] → ADP [cytosol] + H+ [cytosol] + L-Methionine Sulfoxide [cytosol] + phosphate [cytosol]. L-methionine S-oxide transport via ABC system, encoded by unknown gene and (WP_002916002.1 or HMPREF9386_RS04725) and HMPREF9386_RS04735.
- ATP [cytosol] + H2O [cytosol] + L-methionine-R-sulfoxide [extracellular space] → ADP [cytosol] + H+ [cytosol] + L-methionine-R-sulfoxide [cytosol] + phosphate [cytosol]. L-methionine R-oxide transport via ABC system, encoded by (WP_002916002.1 or HMPREF9386_RS04725) and unknown gene and HMPREF9386_RS04735.
- ATP [cytosol] + H2O [cytosol] + L-methionine [extracellular space] → ADP [cytosol] + H+ [cytosol] + L-methionine [cytosol] + phosphate [cytosol]. L-methionine transport via ABC system, encoded by 888813.3.1183_28.peg or 888813.3.1184_27.peg or 888813.3.1195_26.peg or 888813.3.1403_23.peg.
- Menaquinone 8 [cytosol] ⇌ Menaquinone 8 [extracellular space]. Menaquinone Secretion/ Uptake (Menaquinone 8), no gene assigned.
- D-Mannitol [extracellular space] + Phosphoenolpyruvate [cytosol] → D-Mannitol 1-phosphate [cytosol] + Pyruvate [cytosol]. mannitol transport via PEP:Pyr PTS, encoded by unknown gene and HMPREF9386_RS01710 and HMPREF9386_RS01700 and HMPREF9386_RS06550 and HMPREF9386_RS01700.
- ATP [cytosol] + H2O [cytosol] + Mn2+ [extracellular space] → ADP [cytosol] + H+ [cytosol] + Mn2+ [cytosol] + phosphate [cytosol]. manganese transport via ABC system (EC 3.6.3.35), encoded by unknown gene and HMPREF9386_RS04260 and HMPREF9386_RS04265 and HMPREF9386_RS04270.
- ATP [cytosol] + H2O [cytosol] + Nicotinate [extracellular space] → ADP [cytosol] + H+ [cytosol] + Nicotinate [cytosol] + phosphate [cytosol]. Nicotinic acid transport in via ABC transporter, encoded by 888813.3.464.peg.
- H+ [cytosol] + Nicotinamide [cytosol] ⇌ H+ [extracellular space] + Nicotinamide [extracellular space]. Nicotinamide transport by proton symport reversible, no gene assigned.
- Ammonium [extracellular space] ⇌ Ammonium [cytosol]. Transport of Ammonium ion (EC 3.2.1.18), no gene assigned.
- NMN [extracellular space] → NMN [cytosol]. NMN permease, encoded by 888813.3.1816_8.peg or 888813.3.488_8.peg.
- O2 [extracellular space] → O2 [cytosol]. O2 transport in via diffusion, no gene assigned.
- ATP [cytosol] + H2O [cytosol] + Lead [cytosol] → ADP [cytosol] + H+ [cytosol] + Lead [extracellular space] + phosphate [cytosol]. Lead (Pb+2) ABC transporter, encoded by HMPREF9386_RS02145.
- ATP [cytosol] + H2O [cytosol] + phosphate [extracellular space] → ADP [cytosol] + H+ [cytosol] + 2 phosphate [cytosol]. phosphate transport via ABC system (EC 3.6.3.27), encoded by HMPREF9386_RS07395 and HMPREF9386_RS07400 and (HMPREF9386_RS07415 or HMPREF9386_RS07410) and HMPREF9386_RS07405.
- ATP [cytosol] + H2O [cytosol] + (R)-Pantothenate [extracellular space] → ADP [cytosol] + H+ [cytosol] + phosphate [cytosol] + (R)-Pantothenate [cytosol]. Pantothenate transport via ECF transporter, encoded by 888813.3.610.peg.
- ATP [cytosol] + H2O [cytosol] + L-proline [extracellular space] → ADP [cytosol] + H+ [cytosol] + phosphate [cytosol] + L-proline [cytosol]. L-proline transport via ABC system, encoded by (HMPREF9386_RS04780 or HMPREF9386_RS07560) or HMPREF9386_RS07565.
- ATP [cytosol] + H2O [cytosol] + Putrescine [extracellular space] → ADP [cytosol] + H+ [cytosol] + phosphate [cytosol] + Putrescine [cytosol]. Putrescine-ABC transport (EC 3.6.3.31), encoded by HMPREF9386_RS07865 and HMPREF9386_RS07875 and unknown genes and HMPREF9386_RS07880 and HMPREF9386_RS07870 and unknown gene.
- ATP [cytosol] + H2O [cytosol] + Pyridoxamine [extracellular space] → ADP [cytosol] + H+ [cytosol] + phosphate [cytosol] + Pyridoxamine [cytosol]. Pyridoxamine transport via ECF transporter, no gene assigned.
- ATP [cytosol] + H2O [cytosol] + Pyridoxine [extracellular space] → ADP [cytosol] + H+ [cytosol] + phosphate [cytosol] + Pyridoxine [cytosol]. Pyridoxine transport via ECF transporter, encoded by 888813.3.1598_18.peg or 888813.3.423_17.peg.
- ATP [cytosol] + H2O [cytosol] + Ubiquinone-8 [extracellular space] → ADP [cytosol] + H+ [cytosol] + phosphate [cytosol] + Ubiquinone-8 [cytosol]. Ubiquinone-8 uptake via ABC transporter, no gene assigned.
- H+ [extracellular space] + Riboflavin [extracellular space] ⇌ H+ [cytosol] + Riboflavin [cytosol]. riboflavin transport in via proton symport reversible, encoded by HMPREF9386_RS11210.
- ATP [cytosol] + H2O [cytosol] + Riboflavin [extracellular space] → ADP [cytosol] + H+ [cytosol] + phosphate [cytosol] + Riboflavin [cytosol]. Riboflavin Transport (ATP Dependent), encoded by 888813.3.58.peg.
- Phosphoenolpyruvate [cytosol] + Salicin [extracellular space] → Pyruvate [cytosol] + Salicin 6-phosphate [cytosol]. salicin transport via PEP:Pyr PTS, encoded by unknown genes and HMPREF9386_RS06550.
- Phosphoenolpyruvate [cytosol] + D-glucitol [extracellular space] → Pyruvate [cytosol] + D-Sorbitol 6-phosphate [cytosol]. D sorbitol transport via PEPPyr PTS, encoded by HMPREF9386_RS06550 and HMPREF9386_RS01335 and HMPREF9386_RS01340 and unknown gene and HMPREF9386_RS01330.
- H+ [extracellular space] + L-serine [extracellular space] ⇌ H+ [cytosol] + L-serine [cytosol]. L-serine reversible transport via proton symport, no gene assigned.
- H+ [extracellular space] + sulfate [extracellular space] ⇌ H+ [cytosol] + sulfate [cytosol]. sulfate transport in via proton symport, no gene assigned.
- ATP [cytosol] + H2O [cytosol] + Spermidine [extracellular space] → ADP [cytosol] + H+ [cytosol] + phosphate [cytosol] + Spermidine [cytosol]. spermidine transport via ABC system (EC 3.6.3.31), encoded by HMPREF9386_RS07865 and HMPREF9386_RS07875 and unknown genes and HMPREF9386_RS07880 and HMPREF9386_RS07870 and unknown gene.
- ATP [cytosol] + H2O [cytosol] + Stachyose [extracellular space] → ADP [cytosol] + H+ [cytosol] + phosphate [cytosol] + Stachyose [cytosol]. stachyose transport via ABC system (import), no gene assigned.
- Succinate [cytosol] ⇌ Succinate [extracellular space]. Succinate transport via diffusion, no gene assigned.
- Phosphoenolpyruvate [cytosol] + Sucrose [extracellular space] → Pyruvate [cytosol] + Sucrose 6-phosphate [cytosol]. sucrose transport via PEP:Pyr PTS (EC 2.7.1.69), encoded by HMPREF9386_RS05100 and HMPREF9386_RS06550 and HMPREF9386_RS05100 and unknown gene.
- ATP [cytosol] + H2O [cytosol] + Thiamin [extracellular space] → ADP [cytosol] + H+ [cytosol] + phosphate [cytosol] + Thiamin [cytosol]. thiamine transport via ABC system, encoded by 888813.3.2008_24.peg or 888813.3.2009_23.peg or 888813.3.2010_25.peg or 888813.3.2271_25.peg.
- H+ [extracellular space] + L-threonine [extracellular space] ⇌ H+ [cytosol] + L-threonine [cytosol]. L-threonine reversible transport via proton symport, no gene assigned.
- Phosphoenolpyruvate [cytosol] + Trehalose [extracellular space] → Pyruvate [cytosol] + alpha,alpha-Trehalose 6-phosphate [cytosol]. trehalose transport via PEP:Pyr PTS (EC 2.7.1.69), encoded by HMPREF9386_RS11075 and HMPREF9386_RS06550 and unknown gene and HMPREF9386_RS11075.
- H+ [extracellular space] + uracil [extracellular space] ⇌ H+ [cytosol] + uracil [cytosol]. uracil transport in via proton symport reversible, encoded by HMPREF9386_RS09245.
- ATP [cytosol] + H2O [cytosol] + L-valine [extracellular space] → ADP [cytosol] + H+ [cytosol] + phosphate [cytosol] + L-valine [cytosol]. L-valine transport via ABC system, encoded by 888813.3.108_22.peg or 888813.3.109_23.peg or 888813.3.110_26.peg or 888813.3.111_25.peg or 888813.3.112_24.peg.
- H+ [extracellular space] + L-valine [extracellular space] ⇌ H+ [cytosol] + L-valine [cytosol]. L-valine reversible transport via proton symport, encoded by HMPREF9386_RS08165.
- Sodium [extracellular space] + L-valine [extracellular space] → Sodium [cytosol] + L-valine [cytosol]. L-Valine Transport in via Sodium Symport, encoded by 888813.3.695_27.peg.
- Chloride [extracellular space] ⇌ Chloride [cytosol]. Major Facilitator(MFS) TCDB:2.A.1.14.6, no gene assigned.
- 7-Aminoclonazepam [extracellular space] ⇌ 7-Aminoclonazepam [cytosol]. 7-Aminoclonazepam transport, reversible, hypothetical reaction, no gene assigned.
- 7-Amino Nitrozepam [extracellular space] ⇌ 7-Amino Nitrozepam [cytosol]. 7-Amino Nitrozepam transport, reversible, hypothetical reaction, no gene assigned.
- Chloramphenicol [extracellular space] ⇌ Chloramphenicol [cytosol]. Chloramphenicol transport, reversible, hypothetical reaction, no gene assigned.
- Clonazepam [extracellular space] ⇌ Clonazepam [cytosol]. Clonazepam transport, reversible, hypothetical reaction, no gene assigned.
- Nitrosochloramphenicol [extracellular space] ⇌ Nitrosochloramphenicol [cytosol]. Nitrosochloramphenicol transport, reversible, hypothetical reaction, no gene assigned.
- Nitrazepam, Benzalin, Neozepam [extracellular space] ⇌ Nitrazepam, Benzalin, Neozepam [cytosol]. Nitrazepam transport, reversible, hypothetical reaction, no gene assigned.
- ATP [cytosol] + Cu2+ [extracellular space] + H2O [cytosol] → ADP [cytosol] + Cu2+ [cytosol] + H+ [cytosol] + phosphate [cytosol]. Copper transport via ABC system (EC 3.6.3.4), encoded by HMPREF9386_RS00145 or HMPREF9386_RS02145.
- ATP [cytosol] + Cu2+ [cytosol] + H2O [cytosol] → ADP [cytosol] + Cu2+ [extracellular space] + H+ [cytosol] + phosphate [cytosol]. Copper export via ATPase (EC 3.6.3, 3.6.3.4), encoded by HMPREF9386_RS02145 or HMPREF9386_RS00145.
- ATP [cytosol] + H2O [cytosol] + magnesium [extracellular space] → ADP [cytosol] + H+ [cytosol] + magnesium [cytosol] + phosphate [cytosol]. magnesium transport via ABC system (EC 3.6.3.2), no gene assigned.
- magnesium [cytosol] ⇌ magnesium [extracellular space]. magnesium transport in/out via permease (no H+), encoded by (WP_002896489.1 or WP_002915664.1) or (HMPREF9386_RS05055 or HMPREF9386_RS06220).
- ATP [cytosol] + H2O [cytosol] + D-ribose [cytosol] → ADP [cytosol] + H+ [cytosol] + phosphate [cytosol] + D-ribose [extracellular space]. D-ribose transport out via ABC system, encoded by HMPREF9386_RS01785 and unknown gene and HMPREF9386_RS01780 and unknown gene.
- ATP [cytosol] + H2O [cytosol] + D-ribose [extracellular space] → ADP [cytosol] + H+ [cytosol] + phosphate [cytosol] + D-ribose [cytosol]. D-ribose transport via ABC system (EC 3.6.3.17), encoded by HMPREF9386_RS01785 and unknown gene and HMPREF9386_RS01780 and unknown gene.

Subsystem: Transport, extracellular